AGORA2 Staphylococcus epidermidis 41tr: Fructose and mannose metabolism
Organism: Staphylococcus epidermidis 41tr
5 reactions and 5 genes.

- D-Fructose 1-phosphate <=> Dihydroxyacetone phosphate + D-Glyceraldehyde in the cytosol. D-Fructose 1-Phosphate D-Glyceraldehyde-3-Phosphate-Lyase (EC 4.1.2.13), encoded by H700_RS03255.
- ATP + D-Mannose => ADP + proton + D-Mannose 6-phosphate in the cytosol. Hexokinase (D-Mannose:ATP) (EC 2.7.1.1, 2.7.1.7), no gene assigned.
- D-Mannose 6-phosphate <=> D-Fructose 6-phosphate in the cytosol. Mannose-6-Phosphate Isomerase (EC 5.3.1.8), encoded by H700_RS06780 or H700_RS03350.
- D-Mannose 1-phosphate <=> D-Mannose 6-phosphate in the cytosol. Phosphomannomutase (EC 5.4.2.8), encoded by H700_RS07295.
- ATP + D-Fructose => ADP + D-Fructose 6-phosphate + proton in the cytosol. Hexokinase (D-Fructose:ATP) (EC 2.7.1.1, 2.7.1.4), encoded by H700_RS07370.